28118.6 (emmamglass/Bacterial_Pathogens_GENRE_Database): genome-scale metabolic model of Odoribacter splanchnicus
File 28118.6.sbml in the GitHub repository emmamglass/Bacterial_Pathogens_GENRE_Database.

The model has 1187 reactions, 1266 metabolites and 1048 genes. Metabolites by compartment: cytosol 1223, extracellular 43.
The model file names no subsystems; reactions are grouped by the subsystem or pathway that their identifiers have in BiGG, VMH, KEGG or MetaCyc, so a group may be only a fragment of its pathway.

Subsystems (reactions, genes):
- Reactions with no subsystem: 133, 190
- Purine metabolism: 75, 101
- Pyrimidine metabolism: 67, 85
- Fatty acid biosynthesis: 44, 20
- Exchange and demand reactions: 44, 0
- Transport: 40, 0
- Porphyrin and chlorophyll metabolism: 36, 44
- Glycine, serine and threonine metabolism: 26, 32
- Arginine and proline metabolism: 24, 22
- Glycolysis / Gluconeogenesis: 22, 40
- Ubiquinone and other terpenoid-quinone biosynthesis: 22, 21
- Amino sugar and nucleotide sugar metabolism: 21, 39
- Cysteine and methionine metabolism: 21, 23
- Galactose metabolism: 20, 25
- Metabolism of xenobiotics by cytochrome P450: 20, 2
- Folate biosynthesis: 19, 17
- Lipopolysaccharide biosynthesis: 19, 21
- Aminoacyl-tRNA biosynthesis: 19, 24
- Alanine, aspartate and glutamate metabolism: 19, 35
- Glycerophospholipid metabolism: 18, 16
- One carbon pool by folate: 17, 11
- Phenylalanine, tyrosine and tryptophan biosynthesis: 17, 23
- Valine, leucine and isoleucine biosynthesis: 16, 12
- Valine, leucine and isoleucine degradation: 16, 16
- Starch and sucrose metabolism: 15, 28
- Lysine biosynthesis: 14, 19
- Histidine metabolism: 14, 15
- Pantothenate and CoA biosynthesis: 14, 14
- Pentose phosphate pathway: 14, 18
- Terpenoid backbone biosynthesis: 12, 11
- Nicotinate and nicotinamide metabolism: 12, 13
- Vitamin B6 metabolism: 11, 9
- Fructose and mannose metabolism: 10, 18
- Riboflavin metabolism: 10, 9
- Thiamine metabolism: 9, 12
- Methane metabolism: 9, 13
- Drug metabolism - other enzymes: 9, 10
- Pyruvate metabolism: 9, 15
- Phenylalanine metabolism: 9, 16
- Butanoate metabolism: 8, 10
- Peptidoglycan biosynthesis: 8, 15
- Propanoate metabolism: 7, 8
- Glycerolipid metabolism: 7, 12
- Benzoate degradation: 7, 9
- Pentose and glucuronate interconversions: 7, 7
- Streptomycin biosynthesis: 7, 19
- Selenocompound metabolism: 7, 39
- Biotin metabolism: 7, 7
- Chlorocyclohexane and chlorobenzene degradation: 7, 5
- Fluorobenzoate degradation: 7, 4
- Lysine degradation: 6, 8
- Nitrogen metabolism: 6, 15
- Glyoxylate and dicarboxylate metabolism: 6, 17
- Glucosinolate biosynthesis: 6, 2
- Inositol phosphate metabolism: 6, 4
- Fatty Acid Degradation: 6, 7
- Xylene degradation: 6, 2
- Limonene and pinene degradation: 5, 2
- Tryptophan metabolism: 5, 3
- Citrate cycle (TCA cycle): 4, 11
- Glutathione metabolism: 4, 13
- Sulfur metabolism: 4, 6
- D-Glutamine and D-glutamate metabolism: 4, 6
- Tyrosine metabolism: 4, 3
- Taurine and hypotaurine metabolism: 4, 3
- Drug metabolism - cytochrome P450: 4, 2
- Aminobenzoate degradation: 3, 4
- Arachidonic acid metabolism: 3, 7
- Phosphonate and phosphinate metabolism: 3, 4
- D-Alanine metabolism: 3, 8
- beta-Alanine metabolism: 3, 4
- Styrene degradation: 3, 3
- Monoterpenoid biosynthesis: 3, 1
- fatty acid beta-oxidation II (peroxisome): 3, 5
- Biosynthesis of type II polyketide products: 3, 2
- Carbon fixation in photosynthetic organisms: 2, 5
- Cyanoamino acid metabolism: 2, 3
- Phenylpropanoid biosynthesis: 2, 4
- Sphingolipid metabolism: 2, 6
- Butirosin and neomycin biosynthesis: 2, 5
- Toluene degradation: 2, 3
- Polyketide sugar unit biosynthesis: 2, 5
- Ether lipid metabolism: 2, 1
- alpha-Linolenic acid metabolism: 2, 1
- Lipoic acid metabolism: 2, 2
- Chloroalkane and chloroalkene degradation: 2, 3
- Naphthalene degradation: 2, 1
- yersiniabactin biosynthesis: 2, 0
- molybdenum cofactor biosynthesis: 1, 2
- Glycosphingolipid biosynthesis - ganglio series: 1, 5
- lactose degradation II: 1, 5
- Steroid degradation: 1, 2
- Zeatin biosynthesis: 1, 2
- Linoleic acid metabolism: 1, 1
- N-Glycan biosynthesis: 1, 6
- Biosynthesis of ansamycins: 1, 2
- Kdo transfer to lipid IVA III (Chlamydia): 1, 2
- enterobacterial common antigen biosynthesis: 1, 3
- dTDP-3-acetamido-alpha-D-fucose biosynthesis: 1, 1
- superpathway of (Kdo)2-lipid A biosynthesis: 1, 1
- Biosynthesis of unsaturated fatty acids: 1, 4
- Ascorbate and aldarate metabolism: 1, 2
- pyruvate fermentation to acetate and lactate I: 1, 1
- superpathway of cytosolic glycolysis (plants), pyruvate dehydrogenase and TCA cycle: 1, 1
- acetyl-CoA fermentation to butanoate II: 1, 2
- nylon-6 oligomer degradation: 1, 1
- Retinol metabolism: 1, 1
- superpathway of seleno-compound metabolism: 1, 1
- cyanate degradation: 1, 1
- Clavulanic acid biosynthesis: 1, 1
- S-methyl-5'-thioadenosine degradation III: 1, 1
- Caprolactam degradation: 1, 1
- L-proline biosynthesis II (from arginine): 1, 0
- Steroid biosynthesis: 1, 0
- indolmycin biosynthesis: 1, 0
- superpathway of chorismate metabolism: 1, 0
- lovastatin biosynthesis: 1, 0

Biomass reaction Biomass Reaction: 0.4 Protein biosynthesis + 0.15 RNA transcription + 0.05 DNA replication + 0.05 Lipid + 0.2 Cofactor Pool + 20 H2O + 20 ATP => Biomass + 20 ADP + 20 Phosphate